One subsystem of AGORA2 Staphylococcus epidermidis VCU109, a genome-scale metabolic model of Staphylococcus epidermidis VCU109, version 2.01: 3 reactions and 1 gene.

reaction | equation | compartment | EC | gene rule | PMID
salicylate,NADH:oxygen oxidoreductase | 4-Hydroxymethylsalicylate + 2 H+ + NADH + O2 -> 4-Hydroxymethylcatechol + CO2 + H2O + NAD+ | cytosol | 1.14.13.1 | SEVCU107_RS00250 | -
salicylate,NADH:oxygen oxidoreductase | 2 H+ + m-Cresotic acid + NADH + O2 -> 4-Methylcatechol + CO2 + H2O + NAD+ | cytosol | 1.14.13.1 | SEVCU107_RS00250 | -
salicylate,NADH:oxygen oxidoreductase | 3-Methylsalicylate + 2 H+ + NADH + O2 -> 3-Methylcatechol + CO2 + H2O + NAD+ | cytosol | 1.14.13.1 | SEVCU107_RS00250 | -

Subsystem: Naphthalene degradation